A KEGG organism pathway
Organism: Escherichia coli O9 HS (commensal) (Prokaryotes > Bacteria > Enterobacteria > Escherichia)
Genes are placed on KEGG's reference pathway by orthology. The organism may not use every step.

Reactions
5-Carboxy-2-pentenoyl-CoA => (3S)-3-Hydroxyadipyl-CoA. 5-Carboxy-2-pentenoyl-CoA + H2O <=> (3S)-3-Hydroxyadipyl-CoA (R06942, EC 4.2.1.17). Catalysed by enoyl-CoA hydratase: EcHS_A1480; 3-hydroxyacyl-CoA dehydrogenase / enoyl-CoA hydratase / 3-hydroxybutyryl-CoA epimerase: fadJ (EcHS_A2492); 3-hydroxyacyl-CoA dehydrogenase / enoyl-CoA hydratase / 3-hydroxybutyryl-CoA epimerase / enoyl-CoA isomerase: fadB (EcHS_A4069).
(3S)-3-Hydroxyadipyl-CoA => 3-Oxoadipyl-CoA. (3S)-3-Hydroxyadipyl-CoA + NAD+ <=> 3-Oxoadipyl-CoA + NADH + H+ (R06941, EC 1.1.1.35). Catalysed by 3-hydroxyacyl-CoA dehydrogenase / enoyl-CoA hydratase / 3-hydroxybutyryl-CoA epimerase: fadJ; 3-hydroxyacyl-CoA dehydrogenase / enoyl-CoA hydratase / 3-hydroxybutyryl-CoA epimerase / enoyl-CoA isomerase: fadB.

This pathway is Caprolactam degradation - Escherichia coli O9 HS (commensal).
KEGG pathway ecx00930
Class: Metabolism > Xenobiotics biodegradation and metabolism
